Selenocompound metabolism in an organism that the file does not name
Subsystem of ecModel_batch_improved (Yeast-Species-GEMs, ec_yHMPu5000034710_Kluyveromyces_dobzhanskii_GEM), a genome-scale metabolic model of an organism that the file does not name. It holds 15 reactions and 10 genes.

1. sulfate adenylyltransferase (No1) (r_1025No1)
   ATP + H+ + sulphate + 0.00018643 prot_A0A0A8L6D4 -> 5'-adenylyl sulfate + diphosphate  (cytoplasm)
   Genes: A0A0A8L6D4_9SACH

2. thioredoxin reductase (NADPH) (arm) (arm_r_1038)
   H+ + NADPH + TRX1 disulphide -> pmet_r_1038  (cytoplasm)
   Genes: (A0A0A8LA09_9SACH and A0A0A8L9B0_9SACH) or A0A0A8LA09_9SACH

3. thioredoxin reductase (NADPH) (No1) (r_1038No1)
   8.3417e-06 prot_A0A0A8L9B0 + pmet_r_1038 + 8.3417e-06 prot_A0A0A8LA09 -> NADP(+) + TRX1  (cytoplasm)
   Genes: A0A0A8LA09_9SACH and A0A0A8L9B0_9SACH

4. thioredoxin reductase (NADPH) (No2) (r_1038No2)
   pmet_r_1038 + 8.3417e-06 prot_A0A0A8LA09 -> NADP(+) + TRX1  (cytoplasm)
   Genes: A0A0A8LA09_9SACH

5. thioredoxin reductase (NADPH) (arm) (arm_r_1039)
   H+ + NADPH + TRX1 disulphide -> pmet_r_1039  (mitochondrion)
   Genes: (A0A0A8L9R8_9SACH and A0A0A8LA09_9SACH) or (A0A0A8L9R8_9SACH and A0A0A8L7Z4_9SACH)

6. thioredoxin reductase (NADPH) (No1) (r_1039No1)
   8.3417e-06 prot_A0A0A8LA09 [cytoplasm] + pmet_r_1039 [mitochondrion] + 8.3417e-06 prot_A0A0A8L9R8 [cytoplasm] -> NADP(+) [mitochondrion] + TRX1 [mitochondrion]
   Genes: A0A0A8L9R8_9SACH and A0A0A8LA09_9SACH

7. thioredoxin reductase (NADPH) (No2) (r_1039No2)
   3.0864e-07 prot_A0A0A8L7Z4 [cytoplasm] + pmet_r_1039 [mitochondrion] + 3.0864e-07 prot_A0A0A8L9R8 [cytoplasm] -> NADP(+) [mitochondrion] + TRX1 [mitochondrion]
   Genes: A0A0A8L9R8_9SACH and A0A0A8L7Z4_9SACH

8. 5-methyltetrahydropteroyltriglutamate-homocysteine S-methyltransferase (r_0085), EC 2.1.1.14
   5-methyltetrahydropteroyltri-L-glutamic acid + L-homocysteine -> L-methionine + tetrahydropteroyltri-L-glutamic acid  (cytoplasm)
   Genes: A0A0A8L7G5_9SACH

9. methionyl-tRNA synthetase (r_0729), EC 6.1.1.10
   ATP + L-methionine + tRNA(Met) -> AMP + diphosphate + Met-tRNA(Met)  (cytoplasm)
   Genes: A0A0A8L156_9SACH

10. cystathionine b-lyase (r_0308), EC 4.4.1.8
   H2O + L-cystathionine -> ammonium + L-homocysteine + pyruvate  (cytoplasm)
   Genes: A0A0A8L373_9SACH

11. methionine synthase (r_0727), EC 2.1.1.14
   5-methyltetrahydrofolate + L-homocysteine -> H+ + L-methionine + THF  (cytoplasm)
   Genes: A0A0A8L7G5_9SACH

12. cystathionine g-lyase (r_0310), EC 4.4.1.1
   H2O + L-cystathionine -> 2-oxobutanoate + ammonium + L-cysteine  (cytoplasm)
   Genes: A0A0A8LBZ7_9SACH

13. cystathionine gamma-synthase (r_0311), EC 2.5.1.48
   L-cysteine + O-acetyl-L-homoserine -> acetate + H+ + L-cystathionine  (cytoplasm)
   Genes: A0A0A8L265_9SACH

14. O-succinylhomoserine lyase (L-cysteine) (reversible) (r_0815_REV), EC 4.4.1.1
   H+ + L-cystathionine + succinate -> L-cysteine + O-succinyl-L-homoserine  (cytoplasm)
   Genes: A0A0A8L265_9SACH or A0A0A8LBZ7_9SACH

15. O-succinylhomoserine lyase (L-cysteine) (r_0815), EC 4.4.1.1
   L-cysteine + O-succinyl-L-homoserine -> H+ + L-cystathionine + succinate  (cytoplasm)
   Genes: A0A0A8L265_9SACH or A0A0A8LBZ7_9SACH

Genes: A0A0A8L7G5_9SACH, A0A0A8L373_9SACH, A0A0A8LBZ7_9SACH, A0A0A8L265_9SACH, A0A0A8L156_9SACH, A0A0A8L6D4_9SACH, A0A0A8LA09_9SACH, A0A0A8L9B0_9SACH, A0A0A8L9R8_9SACH, A0A0A8L7Z4_9SACH